Glycolysis / Gluconeogenesis in Streptococcus pyogenes MGAS1882
Subsystem of 1010840.4 (emmamglass/PATHGENN), a genome-scale metabolic model of Streptococcus pyogenes MGAS1882. It holds 26 reactions and 33 genes.
The model file names no subsystems; reactions are grouped by the subsystem or pathway that their identifiers have in BiGG, VMH, KEGG or MetaCyc, so a group may be only a fragment of its pathway.
The model names genes by KEGG entries, such as spy:SPy_1151. These are probably homologs, not this organism's own genes.

reaction | equation | compartment | EC | gene rule | PMID
(S)-Lactate:NAD+ oxidoreductase | L-Lactate + NAD ⇌ NADH + Pyruvate + H+ | cytosol | 1.1.1.27 | spy:SPy_1151 | -
pyruvate dehydrogenase E1 component alpha subunit | Pyruvate + TPP + H+ → 2-Hydroxyethyl-ThPP + CO2 | cytosol | 1.2.4.1, 2.2.1.6, 4.1.1.1 | spz:M5005_Spy0752 or spm:spyM18_1009 | -
2-(alpha-Hydroxyethyl)thiamine diphosphate:lipoamide | Lipoamide + 2-Hydroxyethyl-ThPP ⇌ TPP + S-Acetyldihydrolipoamide | cytosol | 1.2.4.1 | spz:M5005_Spy0752 or spm:spyM18_1009 | -
DIHYDLIPACETRANS-RXN | Acetyl-CoA + Dihydrolipoamide ⇌ CoA + S-Acetyldihydrolipoamide | cytosol | 2.3.1.12 | stg:MGAS15252_0780 | -
ATP:pyruvate 2-O-phosphotransferase | ADP + Phosphoenolpyruvate + H+ ⇌ ATP + Pyruvate | cytosol | 2.7.1.40 | spa:M6_Spy0975 | -
Phosphoglucomutase | Glucose-1-phosphate ⇌ D-glucose-6-phosphate | cytosol | 5.4.2.2, 5.4.2.5 | stg:MGAS15252_1119 or salx:SALLE_v1c03860 or stg:MGAS15252_0935 | -
Glucose-6-Phosphate Isomerase | D-glucose-6-phosphate ⇌ beta-D-Glucose 6-phosphate | cytosol | 5.1.3.15, 5.3.1.9 | stg:MGAS15252_0216 or eri:EEI45_01100 | -
Glucose-6-Phosphate Isomerase | beta-D-Glucose 6-phosphate ⇌ D-fructose-6-phosphate | cytosol | 5.3.1.9 | stg:MGAS15252_0216 or eri:EEI45_01100 | -
Glucokinase | ATP + beta-D-Glucose ⇌ ADP + H+ + beta-D-Glucose 6-phosphate | cytosol | 2.7.1.1, 2.7.1.2 | spm:spyM18_1546 or fmo:C4N19_01680 or pnr:AT302_01195 or ljo:LJ_0195 or myl:C3E77_01360 | -
Salicin 6-phosphate glucohydrolase | Salicin-6P + H2O ⇌ Saligenin + beta-D-Glucose 6-phosphate | cytosol | 3.2.1.86 | stg:MGAS15252_1198 or spj:MGAS2096_Spy0489 or stx:MGAS1882_1019 | -
Arbutin 6-phosphate glucohydrolase | Arbutin-6P + H2O ⇌ Quinol + beta-D-Glucose 6-phosphate | cytosol | 3.2.1.86 | stg:MGAS15252_1198 or spj:MGAS2096_Spy0489 or stx:MGAS1882_1019 | -
Enzyme N6-(Dihydrolipoyl)Lysine:Nad+ Oxidoreductase; Dihydrolipoyl Dehydrogenase | Dihydrolipoamide-E + NAD ⇌ Enzyme N6-(lipoyl)lysine + NADH + H+ | cytosol | 1.8.1.4 | stg:MGAS15252_0782 | -
ALCOHOL-DEHYDROG-RXN | Ethanol + NAD ⇌ NADH + H+ + Acetaldehyde | cytosol | 1.1.1.1, 1.1.1.71 | stg:MGAS15252_0060 or std:SPPN_10495 or stg:MGAS15252_0061 | -
ATP:alpha-D-glucose 6-phosphotransferase | ATP + ALPHA-D-GLUCOSE ⇌ ADP + H+ + 6-O-phosphonato-alpha-D-glucopyranose | cytosol | 2.7.1.1, 2.7.1.2 | spm:spyM18_1546 or fmo:C4N19_01680 or pnr:AT302_01195 or ljo:LJ_0195 or myl:C3E77_01360 | -
RXN-6182 | 6-O-phosphonato-alpha-D-glucopyranose ⇌ 6-O-phosphonato-beta-D-fructofuranose | cytosol | 5.3.1.9 | stg:MGAS15252_0216 or eri:EEI45_01100 | -
6-phosphofructokinase | ATP + 6-O-phosphonato-beta-D-fructofuranose ⇌ 1,6-di-O-phosphonato-beta-D-fructofuranose + ADP + H+ | cytosol | 2.7.1.11 | spm:spyM18_1231 | -
1,6-Diphosphofructose aldolase | 1,6-di-O-phosphonato-beta-D-fructofuranose ⇌ Glycerone-phosphate + Glyceraldehyde3-phosphate | cytosol | 4.1.2.13 | stg:MGAS15252_1451 | -
Triosephosphate Isomerase | Glyceraldehyde3-phosphate ⇌ Glycerone-phosphate | cytosol | 5.3.1.1 | stg:MGAS15252_0535 | -
D-glyceraldehyde 3-phosphate:NADP+ oxidoreductase | H2O + NADP + Glyceraldehyde3-phosphate ⇌ 3-Phosphoglycerate + NADPH + 2 H+ | cytosol | 1.2.1.9 | stg:MGAS15252_1058 | -
3-PGK | ATP + 3-Phosphoglycerate ⇌ 1,3-Bisphospho-D-glycerate + ADP | cytosol | 2.7.2.3 | stg:MGAS15252_1445 or dsd:GD606_04755 | -
3-phosphoglyceraldehyde dehydrogenase | NAD + Phosphate + Glyceraldehyde3-phosphate ⇌ NADH + H+ + 1,3-Bisphospho-D-glycerate | cytosol | 1.2.1.12, 1.2.1.59 | spy:SPy_0274 | -
2-Phospho-D-glycerate 2,3-phosphomutase | 3-Phosphoglycerate ⇌ 2-Phospho-D-glycerate | cytosol | 5.4.2.1, 5.4.2.11, 5.4.2.12 | spy:SPy_1429 | -
14-3-2-protein | 2-Phospho-D-glycerate ⇌ H2O + Phosphoenolpyruvate | cytosol | 4.2.1.11 | stg:MGAS15252_0584 | -
Protein-N(pai)-phosphohistidine:sugar N(pai)-phosphotransferase | Ursin + Protein N-pros-phosphohistidine ⇌ Arbutin-6P + Protein histidine | cytosol | 2.7.1.69 | slq:M495_02255 | -
Protein-N(pai)-phosphohistidine:sugar N(pai)-phosphotransferase | Salicin + Protein N-pros-phosphohistidine ⇌ Salicin-6P + Protein histidine | cytosol | 2.7.1.69 | slq:M495_02255 | -
Aldose 1-epimerase | D-Glucose ⇌ beta-D-Glucose | cytosol | 5.1.3.3 | ssv:SSU98_0443 | -

Genes: spy:SPy_1151, stg:MGAS15252_1058, stg:MGAS15252_1119, salx:SALLE_v1c03860, stg:MGAS15252_0935, stg:MGAS15252_0782, stg:MGAS15252_0216, eri:EEI45_01100, stg:MGAS15252_0060, std:SPPN_10495, stg:MGAS15252_0061, spm:spyM18_1546, fmo:C4N19_01680, pnr:AT302_01195, ljo:LJ_0195, myl:C3E77_01360, slq:M495_02255, spz:M5005_Spy0752, spm:spyM18_1009, spm:spyM18_1231, stg:MGAS15252_1198, spj:MGAS2096_Spy0489, stx:MGAS1882_1019, stg:MGAS15252_1445, dsd:GD606_04755, spy:SPy_1429, stg:MGAS15252_0780, stg:MGAS15252_0584, stg:MGAS15252_0535, ssv:SSU98_0443, spa:M6_Spy0975, spy:SPy_0274, stg:MGAS15252_1451